Path2Models BMID000000141939: Folate biosynthesis
Organism: Actinosynnema mirum (strain ATCC 29888 / DSM 43827 / NBRC 14064 / IMRU 3971)
19 reactions and 22 genes.
The model assigns no subsystems; reactions are grouped by the KEGG pathway of their KEGG reaction, so a group may be only a fragment of its pathway. Arrows are two-way because the pipeline did not curate directions.

reaction | equation | compartment | EC | gene rule | PMID
MNXR30623_i: chorismate:L-glutamine aminotransferase | chorismate(2-) + L-glutamine zwitterion <-> 4-amino-4-deoxychorismate(1-) + L-glutamate | intracellular | 2.6.1.85 | Amir_0020 or Amir_5650 or MetaCyc_GH7R_22_MONOMER or MetaCyc_GH7R_2169_MONOMER or MetaCyc_GH7R_5712_MONOMER | -
MNXR467_i: 4-amino-4-deoxychorismate pyruvate-lyase | H(+) + pyruvate + 4-aminobenzoate <-> 4-amino-4-deoxychorismate(1-) | intracellular | 4.1.3.38 | Amir_6835 or MetaCyc_GH7R_5321_MONOMER | -
MNXR36005_i: Tetrahydrofolyl-[Glu](n):L-glutamate gamma-ligase (ADP-forming) | Tetrahydrofolyl-[Glu](n) + ATP + L-glutamate <-> Tetrahydrofolyl-[Glu](n) + ADP + phosphate | intracellular | 6.3.2.17 | Amir_1166 | -
MNXR55940_i: Tetrahydrofolate:L-glutamate gamma-ligase (ADP-forming) | ATP + (6S)-5,6,7,8-tetrahydrofolate + L-glutamate <-> a tetrahydrofolate-glutamate + ADP + phosphate | intracellular | 6.3.2.17 | Amir_1166 | -
MNXR32670_i: 7,8-dihydropteroate:L-glutamate ligase (ADP-forming) | H(+) + dihydrofolate(2-) + ADP + phosphate <-> ATP + L-glutamate + 7,8-dihydropteroate | intracellular | 6.3.2.12, 6.3.2.17 | Amir_1166 or MetaCyc_GH7R_1200_MONOMER | -
MNXR55231_i: 2-amino-4-hydroxy-6-hydroxymethyl-7,8-dihydropteridine-diphosphate:4-aminobenzoate 2-amino-4-hydroxydihydropteridine-6-methenyltransferase | 2-Amino-4-hydroxy-6-hydroxymethyl-7,8-dihydropteridine diphosphate + 4-aminobenzoate <-> diphosphate(3-) + 7,8-dihydropteroate | intracellular | 2.5.1.15 | Amir_0315 or Amir_0777 or MetaCyc_GH7R_330_MONOMER or MetaCyc_GH7R_797_MONOMER | -
MNXR1587_i: 2-amino-4-hydroxy-6-hydroxymethyl-7,8-dihydropteridine:4-aminobenzoate 2-amino-4-hydroxydihydropteridine-6-methenyltransferase | H2O + 7,8-dihydropteroate <-> 4-aminobenzoate + 2-amino-6-(hydroxymethyl)-7,8-dihydropteridin-4-ol | intracellular | 2.5.1.15 | Amir_0315 or Amir_0777 | -
MNXR55638_i: ATP:2-amino-4-hydroxy-6-hydroxymethyl-7,8-dihydropteridine 6'-pyrophosphotransferase | H(+) + 2-Amino-4-hydroxy-6-hydroxymethyl-7,8-dihydropteridine diphosphate + AMP <-> ATP + 2-amino-6-(hydroxymethyl)-7,8-dihydropteridin-4-ol | intracellular | 2.7.6.3 | Amir_0317 or MetaCyc_GH7R_332_MONOMER | -
MNXR1567_i: 2-amino-4-hydroxy-6-(D-erythro-1,2,3-trihydroxypropyl)-7,8-dihydropteridine glycolaldehyde-lyase | 7,8-dihydroneopterin <-> glycolaldehyde + 2-amino-6-(hydroxymethyl)-7,8-dihydropteridin-4-ol | intracellular | 4.1.2.25 | Amir_0316 or MetaCyc_GH7R_331_MONOMER | -
MNXR61132_i: GTP 8,9-lyase (cyclic pyranopterin monophosphate-forming) | H2O + GTP <-> diphosphate(3-) + cyclic pyranopterin monophosphate hydrate | intracellular | 4.1.99.18 | Amir_0466 or Amir_0471 | -
MNXR61133_i: R09395 | cyclic pyranopterin monophosphate hydrate + 2 a sulfur acceptor <-> Molybdopterin | intracellular | - | Amir_0468 | -
MNXR1717_i: R04638 | H2O + 7,8-dihydroneopterin 3'-triphosphate(4-) <-> H(+) + diphosphate(3-) + 7,8-dihydroneopterin 3'-phosphate(2-) | intracellular | 3.6.1.-, 3.6.1.n4 | - | -
MNXR1716_i: R04621 | phosphate + 7,8-dihydroneopterin <-> 7,8-dihydroneopterin 3'-phosphate(2-) + H2O | intracellular | 3.6.1.- | - | -
MNXR59688_i: 2-Amino-4-hydroxy-6-(erythro-1,2,3-trihydroxypropyl) dihydropteridine triphosphate hydrolase | H(+) + H2O + 7,8-dihydroneopterin 3'-triphosphate(4-) <-> 2,5-Diamino-6-(5'-triphosphoryl-3',4'-trihydroxy-2'-oxopentyl)- amino-4-oxopyrimidine | intracellular | 3.5.4.16 | Amir_0314 | -
MNXR59765_i: 2,5-Diaminopyrimidine nucleoside triphosphate mutase | H(+) + triaminopyrimidine triphosphate <-> 2,5-Diamino-6-(5'-triphosphoryl-3',4'-trihydroxy-2'-oxopentyl)- amino-4-oxopyrimidine | intracellular | 3.5.4.16 | Amir_0314 | -
MNXR59148_i: GTP 8,9-hydrolase | H(+) + H2O + GTP <-> Formamidopyrimidine nucleoside triphosphate | intracellular | 3.5.4.16 | Amir_0314 | -
MNXR59764_i: formamidopyrimidine nucleoside triphosphate amidohydrolase | H2O + Formamidopyrimidine nucleoside triphosphate <-> 2 H(+) + formate + triaminopyrimidine triphosphate | intracellular | 3.5.4.16 | Amir_0314 | -
MNXR603_i: 2-Amino-4-hydroxy-6-(erythro-1,2,3-trihydroxypropyl) dihydropteridine triphosphate phosphohydrolase (alkaline optimum) | 3 H2O + 7,8-dihydroneopterin 3'-triphosphate(4-) <-> 2 H(+) + 3 phosphate + 7,8-dihydroneopterin | intracellular | 3.1.3.1 | Amir_1840 | -
MNXR1561_i: 5,6,7,8-tetrahydrofolate:NADP+ oxidoreductase | H(+) + dihydrofolate(2-) + NADPH <-> NADP(+) + (6S)-5,6,7,8-tetrahydrofolate | intracellular | 1.5.1.3 | - | -

Genes: Amir_0020, Amir_5650, MetaCyc_GH7R_22_MONOMER, MetaCyc_GH7R_2169_MONOMER, MetaCyc_GH7R_5712_MONOMER, Amir_6835, MetaCyc_GH7R_5321_MONOMER, Amir_1166, MetaCyc_GH7R_1200_MONOMER, Amir_0315, Amir_0777, MetaCyc_GH7R_330_MONOMER, MetaCyc_GH7R_797_MONOMER, Amir_0317, MetaCyc_GH7R_332_MONOMER, Amir_0316, MetaCyc_GH7R_331_MONOMER, Amir_0314, Amir_1840, Amir_0466, Amir_0471, Amir_0468